ecYeastGEM_HiT (SysBioChalmers/workshops): Biosynthesis of secondary metabolites (part 2 of 7)
Organism: Saccharomyces cerevisiae S288C
1125 reactions and 293 genes.

235. transketolase 1 (reversible) (No2)
   4.0258e-06 prot_P23254 + pmet_r_1049_REV → D-xylulose 5-phosphate + ribose-5-phosphate  (cytoplasm)
   Genes: TKL1

236. transaldolase (reversible) (No2)
   3.7037e-06 prot_P15019 + pmet_r_1048_REV → glyceraldehyde 3-phosphate + sedoheptulose 7-phosphate  (cytoplasm)
   Genes: TAL1

237. phosphomannomutase (reversible) (No1)
   D-mannose 6-phosphate + 0.0003367 prot_P07283 → D-mannose 1-phosphate  (cytoplasm)
   Genes: SEC53

238. mannose-1-phosphate guanylyltransferase (No1)
   D-mannose 1-phosphate + GTP + H+ + 1.418e-06 prot_P41940 → diphosphate + GDP-alpha-D-mannose  (cytoplasm)
   Genes: PSA1

239. phosphomannomutase (No1)
   D-mannose 1-phosphate + 6.3131e-05 prot_P07283 → D-mannose 6-phosphate  (cytoplasm)
   Genes: SEC53

240. phosphoglucomutase (arm)
   D-glucose 6-phosphate → pmet_r_0888  (cytoplasm)
   Genes: PGM2 or PGM1

241. phosphoglucomutase (No1)
   pmet_r_0888 + 1.292e-06 prot_P37012 → D-glucose 1-phosphate  (cytoplasm)
   Genes: PGM2

242. phosphoglucomutase (reversible) (arm)
   D-glucose 1-phosphate → pmet_r_0888_REV  (cytoplasm)
   Genes: PGM2 or PGM1

243. phosphoglucomutase (reversible) (No1)
   1.292e-06 prot_P37012 + pmet_r_0888_REV → D-glucose 6-phosphate  (cytoplasm)
   Genes: PGM2

244. phosphoglucomutase (reversible) (No2)
   1.292e-06 prot_P33401 + pmet_r_0888_REV → D-glucose 6-phosphate  (cytoplasm)
   Genes: PGM1

245. phosphoglucomutase (No2)
   pmet_r_0888 + 1.292e-06 prot_P33401 → D-glucose 1-phosphate  (cytoplasm)
   Genes: PGM1

246. phosphofructokinase (No2)
   pmet_r_0886 + 4.3268e-07 prot_P16862 + 4.3268e-07 prot_P16861 → ADP + D-fructose 1,6-bisphosphate + H+  (cytoplasm)
   Genes: PFK1 and PFK2

247. transketolase 2 (No2)
   4.0258e-06 prot_P23254 + pmet_r_1050 → D-fructose 6-phosphate + glyceraldehyde 3-phosphate  (cytoplasm)
   Genes: TKL1

248. transaldolase (No2)
   pmet_r_1048 + 7.8027e-06 prot_P15019 → D-erythrose 4-phosphate + D-fructose 6-phosphate  (cytoplasm)
   Genes: TAL1

249. glyceraldehyde-3-phosphate dehydrogenase (reversible) (No2)
   9.57854e-06 prot_P00360 + pmet_r_0486_REV → glyceraldehyde 3-phosphate + NAD + phosphate  (cytoplasm)
   Genes: TDH1

250. glyceraldehyde-3-phosphate dehydrogenase (reversible) (No3)
   1.66334e-05 prot_P00358 + pmet_r_0486_REV → glyceraldehyde 3-phosphate + NAD + phosphate  (cytoplasm)
   Genes: TDH2

251. phosphoglycerate mutase (reversible) (No2)
   4.8225e-07 prot_P00950 + pmet_r_0893_REV → 3-phosphonato-D-glycerate(3-)  (cytoplasm)
   Genes: GPM1

252. enolase (reversible) (No2)
   1.20773e-06 prot_P00924 + pmet_r_0366_REV → 2-phospho-D-glyceric acid  (cytoplasm)
   Genes: ENO1

253. enolase (reversible) (No3)
   3.9124e-06 prot_P00925 + pmet_r_0366_REV → 2-phospho-D-glyceric acid  (cytoplasm)
   Genes: ENO2

254. enolase (reversible) (No4)
   8.1531e-06 prot_P42222 + pmet_r_0366_REV → 2-phospho-D-glyceric acid  (cytoplasm)
   Genes: ERR3

255. enolase (reversible) (No5)
   8.1531e-06 prot_P0CX10 + pmet_r_0366_REV → 2-phospho-D-glyceric acid  (cytoplasm)
   Genes: ERR1

256. malate dehydrogenase, cytoplasmic (reversible) (No1)
   H+ + NADH + oxaloacetate + 3.2413e-08 prot_P22133 → (S)-malate + NAD  (cytoplasm)
   Genes: MDH2

257. fumarase, cytoplasmic (reversible) (No1)
   (S)-malate + 2.6838e-07 prot_P08417 → fumarate + H2O  (cytoplasm)
   Genes: FUM1

258. adenylosuccinate lyase (reversible) (No1)
   AMP + fumarate + 9.5785e-05 prot_Q05911 → adenylo-succinate  (cytoplasm)
   Genes: ADE13

259. adenylosuccinate lyase (No1)
   adenylo-succinate + 3.7037e-05 prot_Q05911 → AMP + fumarate  (cytoplasm)
   Genes: ADE13

260. argininosuccinate lyase (reversible) (No1)
   fumarate + L-arginine + 9.4805e-08 prot_P04076 → (N(omega)-L-arginino)succinic acid  (cytoplasm)
   Genes: ARG4

261. argininosuccinate lyase (No1)
   (N(omega)-L-arginino)succinic acid + 9.4805e-08 prot_P04076 → fumarate + L-arginine  (cytoplasm)
   Genes: ARG4

262. arginase (No1)
   H2O + L-arginine + 0.0010288 prot_P00812 → ornithine + urea  (cytoplasm)
   Genes: CAR1

263. ornithine carbamoyltransferase (No1)
   carbamoyl phosphate + ornithine + 3.3875e-06 prot_P05150 → H+ + L-citrulline + phosphate  (cytoplasm)
   Genes: ARG3

264. argininosuccinate synthase (No1)
   ATP + L-aspartate + L-citrulline + 1.6101e-05 prot_P22768 → (N(omega)-L-arginino)succinic acid + AMP + diphosphate + H+  (cytoplasm)
   Genes: ARG1

265. argininosuccinate synthase (reversible) (No1)
   (N(omega)-L-arginino)succinic acid + AMP + diphosphate + H+ + 1.6101e-05 prot_P22768 → ATP + L-aspartate + L-citrulline  (cytoplasm)
   Genes: ARG1

266. asparagine synthase (glutamine-hydrolysing) (arm)
   ATP + H2O + L-aspartate + L-glutamine → pmet_r_0211  (cytoplasm)
   Genes: ASN2 or ASN1

267. asparagine synthase (glutamine-hydrolysing) (No1)
   pmet_r_0211 + 0.0001634 prot_P49090 → AMP + diphosphate + H+ + L-asparagine + L-glutamate  (cytoplasm)
   Genes: ASN2

268. L-asparaginase (No1)
   H2O + L-asparagine + 8.7078e-05 prot_P38986 → ammonium + L-aspartate  (cytoplasm)
   Genes: ASP1

269. aspartate kinase (No1)
   ATP + L-aspartate + 1.2237e-06 prot_P10869 → 4-phospho-L-aspartate + ADP  (cytoplasm)
   Genes: HOM3

270. aspartate-semialdehyde dehydrogenase (No1)
   4-phospho-L-aspartate + H+ + NADPH + 1.4635e-06 prot_P13663 → L-aspartate 4-semialdehyde + NADP(+) + phosphate  (cytoplasm)
   Genes: HOM2

271. homoserine dehydrogenase (NADH) (No1)
   H+ + L-aspartate 4-semialdehyde + NADH + 1.2302e-05 prot_P31116 → L-homoserine + NAD  (cytoplasm)
   Genes: HOM6

272. homoserine kinase (No1)
   ATP + L-homoserine + 6.8083e-06 prot_P17423 → ADP + H+ + O-phospho-L-homoserine  (cytoplasm)
   Genes: THR1

273. threonine synthase (No1)
   H2O + O-phospho-L-homoserine + 6.8083e-08 prot_P16120 → L-threonine + phosphate  (cytoplasm)
   Genes: THR4

274. L-threonine deaminase (No1)
   L-threonine + 2.6455e-05 prot_P25379 → 2-oxobutanoate + ammonium  (cytoplasm)
   Genes: CHA1

275. threonine aldolase (No1)
   L-threonine + 6.4599e-06 prot_P37303 → acetaldehyde + L-glycine  (cytoplasm)
   Genes: GLY1

276. homoserine dehydrogenase (NADP) (No1)
   H+ + L-aspartate 4-semialdehyde + NADPH + 1.2302e-05 prot_P31116 → L-homoserine + NADP(+)  (cytoplasm)
   Genes: HOM6

277. asparagine synthase (glutamine-hydrolysing) (No2)
   pmet_r_0211 + 0.0001634 prot_P49089 → AMP + diphosphate + H+ + L-asparagine + L-glutamate  (cytoplasm)
   Genes: ASN1

278. ornithine decarboxylase (No1)
   H+ + ornithine + 6.6138e-05 prot_P08432 → CO2 + putrescine  (cytoplasm)
   Genes: SPE1

279. malate synthase (arm)
   acetyl-CoA + glyoxylate + H2O → pmet_r_0716  (cytoplasm)
   Genes: DAL7 or MLS1

280. malate synthase (No1)
   pmet_r_0716 + 1.4468e-05 prot_P21826 → (S)-malate + CoA + H+  (cytoplasm)
   Genes: DAL7

281. malate synthase (No2)
   pmet_r_0716 + 1.4468e-05 prot_P30952 → (S)-malate + CoA + H+  (cytoplasm)
   Genes: MLS1

282. cis-aconitate(3-) to isocitrate (reversible) (No1)
   isocitrate + 1.9384e-06 prot_P19414 → cis-aconitate + H2O  (cytoplasm)
   Genes: ACO1

283. cis-aconitate(3-) to isocitrate (No1)
   cis-aconitate + H2O + 1.9384e-06 prot_P19414 → isocitrate  (cytoplasm)
   Genes: ACO1

284. citrate to cis-aconitate(3-), cytoplasmic (reversible) (No1)
   cis-aconitate + H2O + 1.9384e-06 prot_P19414 → citrate  (cytoplasm)
   Genes: ACO1

285. citrate to cis-aconitate(3-), cytoplasmic (No1)
   citrate + 1.9384e-06 prot_P19414 → cis-aconitate + H2O  (cytoplasm)
   Genes: ACO1

286. aldehyde dehydrogenase (2-methylbutanol, NADP) (No2)
   2.3641e-06 prot_Q12458 + pmet_r_0168 → 2-methylbutanol + NADP(+)  (cytoplasm)
   Genes: YPR1

287. aldehyde dehydrogenase (2-methylbutanol, NADP) (No3)
   pmet_r_0168 + 3.0864e-07 prot_Q04894 → 2-methylbutanol + NADP(+)  (cytoplasm)
   Genes: ADH6

288. 3-methyl-2-oxopentanoate decarboxylase (No2)
   4.4803e-06 prot_P26263 + pmet_r_0064 → 2-methylbutanal + CO2  (cytoplasm)
   Genes: PDC6

289. 3-methyl-2-oxopentanoate decarboxylase (No3)
   4.4803e-06 prot_P06169 + pmet_r_0064 → 2-methylbutanal + CO2  (cytoplasm)
   Genes: PDC1

290. 3-methyl-2-oxopentanoate decarboxylase (No4)
   4.4803e-06 prot_P16467 + pmet_r_0064 → 2-methylbutanal + CO2  (cytoplasm)
   Genes: PDC5

291. histidinol-phosphatase (No1)
   H2O + L-histidinol phosphate + 1.298e-07 prot_P38635 → L-histidinol + phosphate  (cytoplasm)
   Genes: HIS2

292. histidinol dehydrogenase (No1)
   H2O + L-histidinol + 2 NAD + 7.9365e-06 prot_P00815 → 3 H+ + L-histidine + 2 NADH  (cytoplasm)
   Genes: HIS4

293. L-aminoadipate-semialdehyde dehydrogenase (NADPH) (No1)
   ATP + H+ + L-2-aminoadipate + NADPH + 6.6613e-06 prot_P07702 + 6.6613e-06 prot_P50113 → AMP + diphosphate + L-allysine + NADP(+)  (cytoplasm)
   Genes: LYS2 and LYS5

294. 2-aminoadipate transaminase (No2)
   pmet_r_0018 + 2.3148e-07 prot_P53090 → 2-oxoglutarate + L-2-aminoadipate  (cytoplasm)
   Genes: ARO8

295. 2-aminoadipate transaminase (No3)
   pmet_r_0018 + 1.8038e-07 prot_P47039 → 2-oxoglutarate + L-2-aminoadipate  (cytoplasm)
   Genes: BNA3

296. shikimate kinase (No1)
   ATP + shikimate + 4.6296e-06 prot_P08566 → 3-phosphoshikimic acid + ADP + H+  (cytoplasm)
   Genes: ARO1

297. 3-deoxy-D-arabino-heptulosonate 7-phosphate synthetase (No2)
   2.2769e-06 prot_P14843 + pmet_r_0042 → 7-phospho-2-dehydro-3-deoxy-D-arabino-heptonic acid + phosphate  (cytoplasm)
   Genes: ARO3

298. enolase (No2)
   pmet_r_0366 + 1.20773e-06 prot_P00924 → H2O + phosphoenolpyruvate  (cytoplasm)
   Genes: ENO1

299. enolase (No3)
   pmet_r_0366 + 3.9124e-06 prot_P00925 → H2O + phosphoenolpyruvate  (cytoplasm)
   Genes: ENO2

300. enolase (No4)
   pmet_r_0366 + 1.2077e-06 prot_P42222 → H2O + phosphoenolpyruvate  (cytoplasm)
   Genes: ERR3

301. enolase (No5)
   pmet_r_0366 + 1.2077e-06 prot_P0CX10 → H2O + phosphoenolpyruvate  (cytoplasm)
   Genes: ERR1

302. phosphoglycerate mutase (No2)
   4.8225e-07 prot_P00950 + pmet_r_0893 → 2-phospho-D-glyceric acid  (cytoplasm)
   Genes: GPM1

303. glyceraldehyde-3-phosphate dehydrogenase (No2)
   pmet_r_0486 + 9.57854e-06 prot_P00360 → 1,3-bisphospho-D-glycerate + H+ + NADH  (cytoplasm)
   Genes: TDH1

304. glyceraldehyde-3-phosphate dehydrogenase (No3)
   pmet_r_0486 + 1.66334e-05 prot_P00358 → 1,3-bisphospho-D-glycerate + H+ + NADH  (cytoplasm)
   Genes: TDH2

305. ATP phosphoribosyltransferase (No1)
   ATP + PRPP + 0.00010288 prot_P00498 → 5-phosphoribosyl-ATP + diphosphate  (cytoplasm)
   Genes: HIS1

306. phosphoribosyl-ATP pyrophosphatase (No1)
   5-phosphoribosyl-ATP + H2O + 9.7142e-08 prot_P00815 → 1-(5-phosphoribosyl)-5'-AMP + diphosphate + H+  (cytoplasm)
   Genes: HIS4

307. phosphoribosyl-AMP cyclohydrolase (No1)
   1-(5-phosphoribosyl)-5'-AMP + H2O + 9.7142e-08 prot_P00815 → 1-(5-phospho-D-ribosyl)-5-[(5-phospho-D-ribosylamino)methylideneamino]imidazole-4-carboxamide  (cytoplasm)
   Genes: HIS4

308. 1-(5-phosphoribosyl)-5-[(5-phosphoribosylamino)methylideneamino)imidazole-4-carboxamide isomerase (No1)
   1-(5-phospho-D-ribosyl)-5-[(5-phospho-D-ribosylamino)methylideneamino]imidazole-4-carboxamide + 8.6806e-06 prot_P40545 → 5-[(5-phospho-1-deoxy-D-ribulos-1-ylamino)methylideneamino]-1-(5-phospho-D-ribosyl)imidazole-4-carboxamide  (cytoplasm)
   Genes: HIS6

309. Imidazole-glycerol-3-phosphate synthase (No1)
   5-[(5-phospho-1-deoxy-D-ribulos-1-ylamino)methylideneamino]-1-(5-phospho-D-ribosyl)imidazole-4-carboxamide + L-glutamine + 2.0129e-06 prot_P33734 → AICAR + D-erythro-1-(imidazol-4-yl)glycerol 3-phosphate + H+ + L-glutamate  (cytoplasm)
   Genes: HIS7

310. imidazoleglycerol-phosphate dehydratase (No1)
   D-erythro-1-(imidazol-4-yl)glycerol 3-phosphate + 2.7778e-07 prot_P06633 → 3-(imidazol-4-yl)-2-oxopropyl dihydrogen phosphate + H2O  (cytoplasm)
   Genes: HIS3

311. phosphoribosylpyrophosphate amidotransferase (No1)
   H2O + L-glutamine + PRPP + 4.99481e-06 prot_P04046 → 5-phosphoribosylamine + diphosphate + L-glutamate  (cytoplasm)
   Genes: ADE4

312. phosphoribosylpyrophosphate synthetase (No2)
   pmet_r_0916 + 0.00042088 prot_P32895 + 0.00042088 prot_P38689 → AMP + H+ + PRPP  (cytoplasm)
   Genes: PRS1 and PRS3

313. phosphoribosylpyrophosphate synthetase (No3)
   pmet_r_0916 + 0.00042088 prot_P32895 + 0.00042088 prot_P38063 → AMP + H+ + PRPP  (cytoplasm)
   Genes: PRS1 and PRS4

314. phosphoribosylpyrophosphate synthetase (No4)
   pmet_r_0916 + 0.00042088 prot_P38620 + 0.00042088 prot_Q12265 → AMP + H+ + PRPP  (cytoplasm)
   Genes: PRS2 and PRS5

315. phosphoribosylpyrophosphate synthetase (No5)
   pmet_r_0916 + 0.00042088 prot_P38063 + 0.00042088 prot_Q12265 → AMP + H+ + PRPP  (cytoplasm)
   Genes: PRS4 and PRS5

316. phosphogluconate dehydrogenase (No2)
   pmet_r_0889 + 7.6313e-06 prot_P38720 → CO2 + D-ribulose 5-phosphate + NADPH  (cytoplasm)
   Genes: GND1

317. 6-phosphogluconolactonase (No2)
   pmet_r_0091 + 2.7778e-05 prot_P38858 → 6-phospho-D-gluconate + H+  (cytoplasm)
   Genes: SOL3

318. aldehyde dehydrogenase (isoamyl alcohol, NADP) (No2)
   3.0864e-07 prot_Q04894 + pmet_r_0181 → isoamylol + NADP(+)  (cytoplasm)
   Genes: ADH6

319. 2-isopropylmalate synthase (No2)
   pmet_r_0024 + 2.0143e-05 prot_Q12166 → 2-isopropylmalate + CoA + H+  (cytoplasm)
   Genes: LEU9

320. acetyl-CoA C-acetyltransferase (No1)
   2 acetyl-CoA + 3.0864e-07 prot_P41338 → acetoacetyl-CoA + CoA  (cytoplasm)
   Genes: ERG10

321. hydroxymethylglutaryl CoA synthase (No1)
   acetoacetyl-CoA + acetyl-CoA + H2O + 0.00066934 prot_P54839 → 3-hydroxy-3-methylglutaryl-CoA + CoA + H+  (cytoplasm)
   Genes: ERG13

322. hydroxymethylglutaryl CoA reductase (arm)
   3-hydroxy-3-methylglutaryl-CoA + 2 H+ + 2 NADPH → pmet_r_0558  (cytoplasm)
   Genes: HMG2 or HMG1

323. hydroxymethylglutaryl CoA reductase (No1)
   pmet_r_0558 + 6.00259e-06 prot_P12684 → (R)-mevalonate + CoA + 2 NADP(+)  (cytoplasm)
   Genes: HMG2

324. mevalonate kinase (atp) (No1)
   (R)-mevalonate + ATP + 1.2684e-05 prot_P07277 → (R)-5-phosphomevalonic acid + ADP + H+  (cytoplasm)
   Genes: ERG12

325. phosphomevalonate kinase (No1)
   (R)-5-phosphomevalonic acid + ATP + 8.1699e-05 prot_P24521 → (R)-5-diphosphomevalonic acid + ADP  (cytoplasm)
   Genes: ERG8

326. mevalonate pyrophoshate decarboxylase (No1)
   (R)-5-diphosphomevalonic acid + ATP + 5.6689e-05 prot_P32377 → ADP + CO2 + isopentenyl diphosphate + phosphate  (cytoplasm)
   Genes: MVD1

327. dimethylallyltranstransferase (No1)
   isopentenyl diphosphate + prenyl diphosphate(3-) + 0.00025253 prot_P08524 → diphosphate + geranyl diphosphate  (cytoplasm)
   Genes: ERG20

328. geranyltranstransferase (No1)
   geranyl diphosphate + isopentenyl diphosphate + 0.00025253 prot_P08524 → farnesyl diphosphate + diphosphate  (cytoplasm)
   Genes: ERG20

329. farnesyltranstransferase (No1)
   farnesyl diphosphate + isopentenyl diphosphate + 8.4175e-05 prot_Q12051 → geranylgeranyl diphosphate + diphosphate  (cytoplasm)
   Genes: BTS1

330. squalene synthase (No1)
   2 farnesyl diphosphate + H+ + NADPH + 0.00016835 prot_P29704 → 2 diphosphate + NADP(+) + squalene  (cytoplasm)
   Genes: ERG9

331. isopentenyl-diphosphate D-isomerase (No1)
   isopentenyl diphosphate + 9.2902e-09 prot_P15496 → prenyl diphosphate(3-)  (cytoplasm)
   Genes: IDI1

332. isopentenyl-diphosphate D-isomerase (reversible) (No1)
   prenyl diphosphate(3-) + 0.0045849 prot_P15496 → isopentenyl diphosphate  (cytoplasm)
   Genes: IDI1

333. mevalonate kinase (ctp) (No1)
   (R)-mevalonate + CTP + 1.2684e-05 prot_P07277 → (R)-5-phosphomevalonic acid + CDP + H+  (cytoplasm)
   Genes: ERG12

334. nucleoside diphosphate kinase (No1)
   ATP + CDP + 1.0522e-06 prot_P36010 → ADP + CTP  (cytoplasm)
   Genes: YNK1

335. mevalonate kinase (gtp) (No1)
   (R)-mevalonate + GTP + 1.2684e-05 prot_P07277 → (R)-5-phosphomevalonic acid + GDP + H+  (cytoplasm)
   Genes: ERG12

336. mevalonate kinase (UTP) (No1)
   (R)-mevalonate + UTP + 1.2684e-05 prot_P07277 → (R)-5-phosphomevalonic acid + H+ + UDP  (cytoplasm)
   Genes: ERG12

337. hydroxymethylglutaryl CoA reductase (No2)
   pmet_r_0558 + 6.00603e-06 prot_P12683 → (R)-mevalonate + CoA + 2 NADP(+)  (cytoplasm)
   Genes: HMG1

338. acetyl-CoA C-acetyltransferase (reversible) (No1)
   acetoacetyl-CoA + CoA + 5.5556e-11 prot_P41338 → 2 acetyl-CoA  (cytoplasm)
   Genes: ERG10

339. acetyl-CoA carboxylase, reaction (No1)
   acetyl-CoA + ATP + bicarbonate + 0.00022584 prot_P48445 + 8.5022e-06 prot_Q00955 → ADP + H+ + malonyl-CoA + phosphate  (cytoplasm)
   Genes: BPL1 and ACC1

340. acetyl-CoA synthetase (No2)
   pmet_r_0112 + 4.4516e-06 prot_P52910 → acetyl-CoA + AMP + diphosphate  (cytoplasm)
   Genes: ACS2

341. 2-deoxy-D-arabino-heptulosonate 7-phosphate synthetase (arm)
   D-erythrose 4-phosphate + H2O + phosphoenolpyruvate → pmet_r_0020  (mitochondrion)
   Genes: ARO3 or ARO4

342. 2-deoxy-D-arabino-heptulosonate 7-phosphate synthetase (No1)
   pmet_r_0020 [mitochondrion] + 2.2769e-06 prot_P14843 [cytoplasm] → 7-phospho-2-dehydro-3-deoxy-D-arabino-heptonic acid [mitochondrion] + phosphate [mitochondrion]
   Genes: ARO3

343. 2-deoxy-D-arabino-heptulosonate 7-phosphate synthetase (No2)
   pmet_r_0020 [mitochondrion] + 2.2769e-06 prot_P32449 [cytoplasm] → 7-phospho-2-dehydro-3-deoxy-D-arabino-heptonic acid [mitochondrion] + phosphate [mitochondrion]
   Genes: ARO4

344. 2-hexaprenyl-6-methoxyphenol monooxygenase (No1)
   2-hexaprenyl-6-methoxyphenol [mitochondrion] + oxygen [mitochondrion] + 2.8144e-07 prot_O13525 [cytoplasm] + 2.8144e-07 prot_P27680 [cytoplasm] + 2.8144e-07 prot_P27697 [cytoplasm] + 2.8144e-07 prot_P41735 [cytoplasm] + 2.8144e-07 prot_P49017 [cytoplasm] + 2.8144e-07 prot_P53318 [cytoplasm] + 2.8144e-07 prot_Q05779 [cytoplasm] → 2-hexaprenyl-6-methoxy-1,4-benzoquinone [mitochondrion] + H2O [mitochondrion]
   Genes: COQ4 and COQ8 and COQ6 and COQ9 and COQ5 and COQ3 and CAT5

345. 2-hexaprenyl-6-methoxy-1,4-benzoquinone methyltransferase (No1)
   2-hexaprenyl-6-methoxy-1,4-benzoquinone [mitochondrion] + S-adenosyl-L-methionine [mitochondrion] + 3.9683e-05 prot_O13525 [cytoplasm] + 3.9683e-05 prot_P27680 [cytoplasm] + 3.9683e-05 prot_P27697 [cytoplasm] + 3.9683e-05 prot_P41735 [cytoplasm] + 3.9683e-05 prot_P49017 [cytoplasm] + 3.9683e-05 prot_P53318 [cytoplasm] + 3.9683e-05 prot_Q05779 [cytoplasm] → 2-hexaprenyl-6-methoxy-3-methyl-1,4-benzoquinone [mitochondrion] + H+ [mitochondrion] + S-adenosyl-L-homocysteine [mitochondrion]
   Genes: COQ4 and COQ8 and COQ6 and COQ9 and COQ5 and COQ3 and CAT5

346. quinone oxidoreductase (No1)
   2-hexaprenyl-6-methoxy-3-methyl-1,4-benzoquinone [mitochondrion] + H+ [mitochondrion] + NADH [mitochondrion] + oxygen [mitochondrion] + 0.00020425 prot_O13525 [cytoplasm] + 0.00020425 prot_P27680 [cytoplasm] + 0.00020425 prot_P27697 [cytoplasm] + 0.00020425 prot_P41735 [cytoplasm] + 0.00020425 prot_P49017 [cytoplasm] + 0.00020425 prot_P53318 [cytoplasm] + 0.00020425 prot_Q05779 [cytoplasm] → 2-hexaprenyl-5-hydroxy-6-methoxy-3-methyl-1,4-benzoquinone [mitochondrion] + H2O [mitochondrion] + NAD [mitochondrion]
   Genes: COQ4 and COQ8 and COQ6 and COQ9 and COQ5 and COQ3 and CAT5

347. hexaprenyldihydroxybenzoate methyltransferase (No1)
   2-hexaprenyl-5-hydroxy-6-methoxy-3-methyl-1,4-benzoquinone [mitochondrion] + H+ [mitochondrion] + S-adenosyl-L-methionine [mitochondrion] + 3.9683e-05 prot_O13525 [cytoplasm] + 3.9683e-05 prot_P27680 [cytoplasm] + 3.9683e-05 prot_P27697 [cytoplasm] + 3.9683e-05 prot_P41735 [cytoplasm] + 3.9683e-05 prot_P49017 [cytoplasm] + 3.9683e-05 prot_P53318 [cytoplasm] + 3.9683e-05 prot_Q05779 [cytoplasm] → S-adenosyl-L-homocysteine [mitochondrion] + ubiquinol-6 [mitochondrion]
   Genes: COQ4 and COQ8 and COQ6 and COQ9 and COQ5 and COQ3 and CAT5

348. 2-oxo-4-methyl-3-carboxypentanoate decarboxylation (No1)
   (2S)-2-isopropyl-3-oxosuccinate [mitochondrion] + H+ [mitochondrion] + 2.2474e-07 prot_P38891 [cytoplasm] → 4-methyl-2-oxopentanoate [mitochondrion] + CO2 [mitochondrion]
   Genes: BAT1

349. leucine transaminase (reversible) (No1)
   4-methyl-2-oxopentanoate [mitochondrion] + L-glutamate [mitochondrion] + 2.584e-07 prot_P38891 [cytoplasm] → 2-oxoglutarate [mitochondrion] + L-leucine [mitochondrion]
   Genes: BAT1

350. isoleucine transaminase (No1)
   2-oxoglutarate [mitochondrion] + L-isoleucine [mitochondrion] + 2.584e-07 prot_P38891 [cytoplasm] → (S)-3-methyl-2-oxopentanoate [mitochondrion] + L-glutamate [mitochondrion]
   Genes: BAT1

351. isoleucine transaminase (reversible) (No1)
   (S)-3-methyl-2-oxopentanoate [mitochondrion] + L-glutamate [mitochondrion] + 2.584e-07 prot_P38891 [cytoplasm] → 2-oxoglutarate [mitochondrion] + L-isoleucine [mitochondrion]
   Genes: BAT1

352. L-erythro-4-hydroxyglutamate:2-oxoglutarate aminotransferase (No1)
   2-oxoglutarate [mitochondrion] + erythro-4-hydroxy-L-glutamic acid [mitochondrion] + 8.6266e-07 prot_Q01802 [cytoplasm] → 4-hydroxy-2-oxoglutarate [mitochondrion] + L-glutamate [mitochondrion]
   Genes: AAT1

353. acteylornithine transaminase (No1)
   2-acetamido-5-oxopentanoate [mitochondrion] + L-glutamate [mitochondrion] + 0.00017921 prot_P18544 [cytoplasm] → 2-oxoglutarate [mitochondrion] + N(2)-acetyl-L-ornithine [mitochondrion]
   Genes: ARG8

354. leucine transaminase (No1)
   2-oxoglutarate [mitochondrion] + L-leucine [mitochondrion] + 3.0933e-07 prot_P38891 [cytoplasm] → 4-methyl-2-oxopentanoate [mitochondrion] + L-glutamate [mitochondrion]
   Genes: BAT1

355. aspartate transaminase (No1)
   L-glutamate [mitochondrion] + oxaloacetate [mitochondrion] + 4.8393e-07 prot_Q01802 [cytoplasm] → 2-oxoglutarate [mitochondrion] + L-aspartate [mitochondrion]
   Genes: AAT1

356. oxoglutarate dehydrogenase (lipoamide) (No1)
   2-oxoglutarate [mitochondrion] + H+ [mitochondrion] + lipoamide [mitochondrion] + 9.992e-06 prot_P09624 [cytoplasm] + 9.992e-06 prot_P19262 [cytoplasm] + 9.992e-06 prot_P20967 [cytoplasm] → CO2 [mitochondrion] + S(8)-succinyldihydrolipoamide [mitochondrion]
   Genes: KGD2 and LPD1 and KGD1

357. oxoglutarate dehydrogenase (dihydrolipoamide S-succinyltransferase) (No1)
   CoA [mitochondrion] + S(8)-succinyldihydrolipoamide [mitochondrion] + 9.992e-06 prot_P09624 [cytoplasm] + 9.992e-06 prot_P19262 [cytoplasm] + 9.992e-06 prot_P20967 [cytoplasm] → dihydrolipoamide [mitochondrion] + succinyl-CoA [mitochondrion]
   Genes: KGD2 and LPD1 and KGD1

358. glycine-cleavage complex (lipoamide) (arm)
   dihydrolipoamide + NAD → pmet_r_0505  (mitochondrion)
   Genes: (GCV3 and GCV1 and LPD1 and GCV2) or (KGD2 and LPD1 and KGD1)

359. glycine-cleavage complex (lipoamide) (No1)
   3.0899e-07 prot_P09624 [cytoplasm] + 3.0899e-07 prot_P39726 [cytoplasm] + 3.0899e-07 prot_P48015 [cytoplasm] + 3.0899e-07 prot_P49095 [cytoplasm] + pmet_r_0505 [mitochondrion] → H+ [mitochondrion] + lipoamide [mitochondrion] + NADH [mitochondrion]
   Genes: GCV3 and GCV1 and LPD1 and GCV2

360. glycine-cleavage complex (lipoamide) (No1)
   H+ [mitochondrion] + L-glycine [mitochondrion] + lipoamide [mitochondrion] + 4.2801e-07 prot_P09624 [cytoplasm] + 4.2801e-07 prot_P39726 [cytoplasm] + 4.2801e-07 prot_P48015 [cytoplasm] + 4.2801e-07 prot_P49095 [cytoplasm] → CO2 [mitochondrion] + S(8)-aminomethyldihydrolipoamide [mitochondrion]
   Genes: GCV3 and GCV1 and LPD1 and GCV2

361. glycine-cleavage system (lipoamide) (No1)
   S(8)-aminomethyldihydrolipoamide [mitochondrion] + THF [mitochondrion] + 1.6898e-07 prot_P09624 [cytoplasm] + 1.6898e-07 prot_P39726 [cytoplasm] + 1.6898e-07 prot_P48015 [cytoplasm] + 1.6898e-07 prot_P49095 [cytoplasm] → 5,10-methylenetetrahydrofolate [mitochondrion] + ammonium [mitochondrion] + dihydrolipoamide [mitochondrion]
   Genes: GCV3 and GCV1 and LPD1 and GCV2

362. 3-methyl-2-oxobutanoate hydroxymethyltransferase (No1)
   3-methyl-2-oxobutanoate [mitochondrion] + 5,10-methylenetetrahydrofolate [mitochondrion] + H2O [mitochondrion] + 0.00035476 prot_P38122 [cytoplasm] → 2-dehydropantoate [mitochondrion] + THF [mitochondrion]
   Genes: ECM31

363. glycine cleavage system (No1)
   L-glycine [mitochondrion] + NAD [mitochondrion] + THF [mitochondrion] + 1.6898e-07 prot_P09624 [cytoplasm] + 1.6898e-07 prot_P39726 [cytoplasm] + 1.6898e-07 prot_P48015 [cytoplasm] + 1.6898e-07 prot_P49095 [cytoplasm] → 5,10-methylenetetrahydrofolate [mitochondrion] + ammonium [mitochondrion] + CO2 [mitochondrion] + NADH [mitochondrion]
   Genes: GCV3 and GCV1 and LPD1 and GCV2

364. glycine hydroxymethyltransferase (reversible) (No1)
   5,10-methylenetetrahydrofolate [mitochondrion] + H2O [mitochondrion] + L-glycine [mitochondrion] + 1.7581e-05 prot_P37292 [cytoplasm] → L-serine [mitochondrion] + THF [mitochondrion]
   Genes: SHM1

365. glycine hydroxymethyltransferase (No1)
   L-serine [mitochondrion] + THF [mitochondrion] + 1.8519e-05 prot_P37292 [cytoplasm] → 5,10-methylenetetrahydrofolate [mitochondrion] + H2O [mitochondrion] + L-glycine [mitochondrion]
   Genes: SHM1

366. 5-aminolevulinate synthase (No1)
   H+ [mitochondrion] + L-glycine [mitochondrion] + succinyl-CoA [mitochondrion] + 0.00042215 prot_P09950 [cytoplasm] → 5-aminolevulinate [mitochondrion] + CO2 [mitochondrion] + CoA [mitochondrion]
   Genes: HEM1

367. glycine-cleavage complex (lipoylprotein) (No1)
   H+ [mitochondrion] + L-glycine [mitochondrion] + lipoylprotein [mitochondrion] + 1.6898e-07 prot_P09624 [cytoplasm] + 1.6898e-07 prot_P39726 [cytoplasm] + 1.6898e-07 prot_P48015 [cytoplasm] + 1.6898e-07 prot_P49095 [cytoplasm] → CO2 [mitochondrion] + S(8)-aminomethyldihydrolipoylprotein [mitochondrion]
   Genes: GCV3 and GCV1 and LPD1 and GCV2

368. glycine-cleavage complex (lipoylprotein) (No1)
   S(8)-aminomethyldihydrolipoylprotein [mitochondrion] + THF [mitochondrion] + 1.6898e-07 prot_P09624 [cytoplasm] + 1.6898e-07 prot_P39726 [cytoplasm] + 1.6898e-07 prot_P48015 [cytoplasm] + 1.6898e-07 prot_P49095 [cytoplasm] → 5,10-methylenetetrahydrofolate [mitochondrion] + ammonium [mitochondrion] + dihydrolipoylprotein [mitochondrion]
   Genes: GCV3 and GCV1 and LPD1 and GCV2

369. glycine-cleavage complex (lipoylprotein) (No1)
   dihydrolipoylprotein [mitochondrion] + NAD [mitochondrion] + 1.6898e-07 prot_P09624 [cytoplasm] + 1.6898e-07 prot_P39726 [cytoplasm] + 1.6898e-07 prot_P48015 [cytoplasm] + 1.6898e-07 prot_P49095 [cytoplasm] → H+ [mitochondrion] + lipoylprotein [mitochondrion] + NADH [mitochondrion]
   Genes: GCV3 and GCV1 and LPD1 and GCV2

370. glycine-cleavage complex (lipoamide) (No2)
   9.992e-06 prot_P09624 [cytoplasm] + pmet_r_0505 [mitochondrion] + 9.992e-06 prot_P19262 [cytoplasm] + 9.992e-06 prot_P20967 [cytoplasm] → H+ [mitochondrion] + lipoamide [mitochondrion] + NADH [mitochondrion]
   Genes: KGD2 and LPD1 and KGD1

371. succinate-CoA ligase (ADP-forming) (No1)
   ADP [mitochondrion] + phosphate [mitochondrion] + succinyl-CoA [mitochondrion] + 1.382e-06 prot_P53312 [cytoplasm] + 1.382e-06 prot_P53598 [cytoplasm] → ATP [mitochondrion] + CoA [mitochondrion] + succinate [mitochondrion]
   Genes: LSC2 and LSC1

372. succinate dehydrogenase (ubiquinone-6) (arm)
   succinate + ubiquinone-6 → pmet_r_1021  (mitochondrion)
   Genes: (SDH4 and SDH9 and SDH3 and SDH2) or (SDH4 and SDH3 and SDH1 and SDH2) or (SHH4 and SDH9 and SDH3 and SDH2)

373. succinate dehydrogenase (ubiquinone-6) (No1)
   pmet_r_1021 [mitochondrion] + 1.6633e-06 prot_P21801 [cytoplasm] + 1.6633e-06 prot_P33421 [cytoplasm] + 1.6633e-06 prot_P37298 [cytoplasm] + 1.6633e-06 prot_P47052 [cytoplasm] → fumarate [mitochondrion] + ubiquinol-6 [mitochondrion]
   Genes: SDH4 and SDH9 and SDH3 and SDH2

374. fumarase (No1)
   fumarate [mitochondrion] + H2O [mitochondrion] + 2.6838e-07 prot_P08417 [cytoplasm] → (S)-malate [mitochondrion]
   Genes: FUM1

375. malate dehydrogenase (No1)
   (S)-malate [mitochondrion] + NAD [mitochondrion] + 1.4589e-06 prot_P17505 [cytoplasm] → H+ [mitochondrion] + NADH [mitochondrion] + oxaloacetate [mitochondrion]
   Genes: MDH1

376. 2-methylcitrate synthase (No1)
   H2O [mitochondrion] + oxaloacetate [mitochondrion] + propionyl-CoA [mitochondrion] + 1.9659e-06 prot_P43635 [cytoplasm] → 2-methylcitrate [mitochondrion] + CoA [mitochondrion] + H+ [mitochondrion]
   Genes: CIT3

377. citrate synthase (arm)
   acetyl-CoA + H2O + oxaloacetate → pmet_r_0300  (mitochondrion)
   Genes: CIT1 or CIT3

378. citrate synthase (No1)
   pmet_r_0300 [mitochondrion] + 1.9659e-06 prot_P00890 [cytoplasm] → citrate [mitochondrion] + CoA [mitochondrion] + H+ [mitochondrion]
   Genes: CIT1

379. citrate to cis-aconitate(3-) (No1)
   citrate [mitochondrion] + 1.9384e-06 prot_P19414 [cytoplasm] → cis-aconitate [mitochondrion] + H2O [mitochondrion]
   Genes: ACO1

380. cis-aconitate(3-) to isocitrate (No1)
   cis-aconitate [mitochondrion] + H2O [mitochondrion] + 1.9384e-06 prot_P19414 [cytoplasm] → isocitrate [mitochondrion]
   Genes: ACO1

381. isocitrate dehydrogenase (NAD+) (No1)
   isocitrate [mitochondrion] + NAD [mitochondrion] + 9.2593e-06 prot_P28241 [cytoplasm] + 9.2593e-06 prot_P28834 [cytoplasm] → 2-oxoglutarate [mitochondrion] + CO2 [mitochondrion] + NADH [mitochondrion]
   Genes: IDH1 and IDH2

382. valine transaminase, mitochondiral (No1)
   2-oxoglutarate [mitochondrion] + L-valine [mitochondrion] + 2.2474e-07 prot_P38891 [cytoplasm] → 3-methyl-2-oxobutanoate [mitochondrion] + L-glutamate [mitochondrion]
   Genes: BAT1

383. 2-isopropylmalate synthase (No1)
   3-methyl-2-oxobutanoate [mitochondrion] + acetyl-CoA [mitochondrion] + H2O [mitochondrion] + 2.0143e-05 prot_P06208 [cytoplasm] → 2-isopropylmalate [mitochondrion] + CoA [mitochondrion] + H+ [mitochondrion]
   Genes: LEU4

384. valine transaminase, mitochondiral (reversible) (No1)
   3-methyl-2-oxobutanoate [mitochondrion] + L-glutamate [mitochondrion] + 2.584e-07 prot_P38891 [cytoplasm] → 2-oxoglutarate [mitochondrion] + L-valine [mitochondrion]
   Genes: BAT1

385. glutamyl-tRNA synthetase (No1)
   ATP [mitochondrion] + L-glutamate [mitochondrion] + tRNA(Glu) [mitochondrion] + 0.00019984 prot_P48525 [cytoplasm] → AMP [mitochondrion] + diphosphate [mitochondrion] + Glu-tRNA(Glu) [mitochondrion]
   Genes: MSE1

386. N-acteylglutamate synthase (arm)
   acetyl-CoA + L-glutamate → pmet_r_0761  (mitochondrion)
   Genes: ARG2 or ARG7

387. N-acteylglutamate synthase (No1)
   pmet_r_0761 [mitochondrion] + 0.0012626 prot_P40360 [cytoplasm] → CoA [mitochondrion] + H+ [mitochondrion] + N-acetyl-L-glutamate [mitochondrion]
   Genes: ARG2

388. acetylglutamate kinase (No1)
   ATP [mitochondrion] + N-acetyl-L-glutamate [mitochondrion] + 3.6075e-05 prot_Q01217 [cytoplasm] → ADP [mitochondrion] + N-acetyl-L-gamma-glutamyl phosphate [mitochondrion]
   Genes: ARG56

389. N-acetyl-g-glutamyl-phosphate reductase (No1)
   H+ [mitochondrion] + N-acetyl-L-gamma-glutamyl phosphate [mitochondrion] + NADPH [mitochondrion] + 3.6075e-05 prot_Q01217 [cytoplasm] → 2-acetamido-5-oxopentanoate [mitochondrion] + NADP(+) [mitochondrion] + phosphate [mitochondrion]
   Genes: ARG56

390. aldehyde dehydrogenase (acetylaldehyde, NADP) (arm)
   acetaldehyde + H2O + NADP(+) → pmet_r_0175  (mitochondrion)
   Genes: ALD5 or ALD4

391. aldehyde dehydrogenase (acetylaldehyde, NADP) (No1)
   pmet_r_0175 [mitochondrion] + 7.7375e-06 prot_P40047 [cytoplasm] → acetate [mitochondrion] + 2 H+ [mitochondrion] + NADPH [mitochondrion]
   Genes: ALD5

392. acetyl-CoA synthetase (No1)
   acetate [mitochondrion] + ATP [mitochondrion] + CoA [mitochondrion] + 4.4516e-06 prot_Q01574 [cytoplasm] → acetyl-CoA [mitochondrion] + AMP [mitochondrion] + diphosphate [mitochondrion]
   Genes: ACS1

393. acetyl-CoA C-acetyltransferase (No1)
   2 acetyl-CoA [mitochondrion] + 3.0864e-07 prot_P41338 [cytoplasm] → acetoacetyl-CoA [mitochondrion] + CoA [mitochondrion]
   Genes: ERG10

394. hydroxymethylglutaryl CoA synthase (No1)
   acetoacetyl-CoA [mitochondrion] + acetyl-CoA [mitochondrion] + H2O [mitochondrion] + 0.00066934 prot_P54839 [cytoplasm] → 3-hydroxy-3-methylglutaryl-CoA [mitochondrion] + CoA [mitochondrion] + H+ [mitochondrion]
   Genes: ERG13

395. acetyl-CoA C-acetyltransferase (reversible) (No1)
   acetoacetyl-CoA [mitochondrion] + CoA [mitochondrion] + 5.5556e-11 prot_P41338 [cytoplasm] → 2 acetyl-CoA [mitochondrion]
   Genes: ERG10

396. acetyl-Coa carboxylase (No1)
   acetyl-CoA [mitochondrion] + ATP [mitochondrion] + bicarbonate [mitochondrion] + 2.354e-05 prot_P32874 [cytoplasm] → ADP [mitochondrion] + H+ [mitochondrion] + malonyl-CoA [mitochondrion] + phosphate [mitochondrion]
   Genes: HFA1

397. aldehyde dehydrogenase (acetylaldehyde, NADP) (No2)
   7.7375e-06 prot_P46367 [cytoplasm] + pmet_r_0175 [mitochondrion] → acetate [mitochondrion] + 2 H+ [mitochondrion] + NADPH [mitochondrion]
   Genes: ALD4

398. aldehyde dehydrogenase (indole-3-acetaldehyde, NADP) (arm)
   H2O + indol-3-ylacetaldehyde + NADP(+) → pmet_r_0178  (mitochondrion)
   Genes: ALD5 or ALD4

399. aldehyde dehydrogenase (indole-3-acetaldehyde, NADP) (No1)
   3.9085e-06 prot_P40047 [cytoplasm] + pmet_r_0178 [mitochondrion] → 2 H+ [mitochondrion] + indole-3-acetate [mitochondrion] + NADPH [mitochondrion]
   Genes: ALD5

400. aldehyde dehydrogenase (indole-3-acetaldehyde, NADP) (No2)
   3.9085e-06 prot_P46367 [cytoplasm] + pmet_r_0178 [mitochondrion] → 2 H+ [mitochondrion] + indole-3-acetate [mitochondrion] + NADPH [mitochondrion]
   Genes: ALD4

401. isocitrate dehydrogenase (No1)
   isocitrate [mitochondrion] + NADP(+) [mitochondrion] + 9.9206e-06 prot_P21954 [cytoplasm] → 2-oxoglutarate [mitochondrion] + CO2 [mitochondrion] + NADPH [mitochondrion]
   Genes: IDP1

402. N-acteylglutamate synthase (reversible) (arm)
   CoA + H+ + N-acetyl-L-glutamate → pmet_r_0761_REV  (mitochondrion)
   Genes: ARG2 or ARG7

403. N-acteylglutamate synthase (reversible) (No1)
   0.00035613 prot_P40360 [cytoplasm] + pmet_r_0761_REV [mitochondrion] → acetyl-CoA [mitochondrion] + L-glutamate [mitochondrion]
   Genes: ARG2

404. ornithine transacetylase (No1)
   L-glutamate [mitochondrion] + N(2)-acetyl-L-ornithine [mitochondrion] + 1.58329e-05 prot_Q04728 [cytoplasm] → N-acetyl-L-glutamate [mitochondrion] + ornithine [mitochondrion]
   Genes: ARG7

405. N-acteylglutamate synthase (reversible) (No2)
   1.3291e-05 prot_Q04728 [cytoplasm] + pmet_r_0761_REV [mitochondrion] → acetyl-CoA [mitochondrion] + L-glutamate [mitochondrion]
   Genes: ARG7

406. N-acteylglutamate synthase (No2)
   pmet_r_0761 [mitochondrion] + 0.0012626 prot_Q04728 [cytoplasm] → CoA [mitochondrion] + H+ [mitochondrion] + N-acetyl-L-glutamate [mitochondrion]
   Genes: ARG7

407. cis-aconitate(3-) to isocitrate (reversible) (No1)
   isocitrate [mitochondrion] + 1.9384e-06 prot_P19414 [cytoplasm] → cis-aconitate [mitochondrion] + H2O [mitochondrion]
   Genes: ACO1

408. citrate to cis-aconitate(3-) (reversible) (No1)
   cis-aconitate [mitochondrion] + H2O [mitochondrion] + 1.9384e-06 prot_P19414 [cytoplasm] → citrate [mitochondrion]
   Genes: ACO1

409. citrate synthase (No2)
   1.9659e-06 prot_P43635 [cytoplasm] + pmet_r_0300 [mitochondrion] → citrate [mitochondrion] + CoA [mitochondrion] + H+ [mitochondrion]
   Genes: CIT3

410. malate dehydrogenase (reversible) (No1)
   H+ [mitochondrion] + NADH [mitochondrion] + oxaloacetate [mitochondrion] + 1.4589e-06 prot_P17505 [cytoplasm] → (S)-malate [mitochondrion] + NAD [mitochondrion]
   Genes: MDH1

411. fumarase (reversible) (No1)
   (S)-malate [mitochondrion] + 2.6838e-07 prot_P08417 [cytoplasm] → fumarate [mitochondrion] + H2O [mitochondrion]
   Genes: FUM1

412. succinate dehydrogenase (ubiquinone-6) (reversible) (arm)
   fumarate + ubiquinol-6 → pmet_r_1021_REV  (mitochondrion)
   Genes: (SDH4 and SDH9 and SDH3 and SDH2) or (SDH4 and SDH3 and SDH1 and SDH2) or (SHH4 and SDH9 and SDH3 and SDH2)

413. succinate dehydrogenase (ubiquinone-6) (reversible) (No1)
   3.4897e-06 prot_P21801 [cytoplasm] + 3.4897e-06 prot_P33421 [cytoplasm] + 3.4897e-06 prot_P37298 [cytoplasm] + 3.4897e-06 prot_P47052 [cytoplasm] + pmet_r_1021_REV [mitochondrion] → succinate [mitochondrion] + ubiquinone-6 [mitochondrion]
   Genes: SDH4 and SDH9 and SDH3 and SDH2

414. succinate dehydrogenase (ubiquinone-6) (reversible) (No2)
   3.4897e-06 prot_P21801 [cytoplasm] + 3.4897e-06 prot_P33421 [cytoplasm] + 3.4897e-06 prot_P37298 [cytoplasm] + 3.4897e-06 prot_Q00711 [cytoplasm] + pmet_r_1021_REV [mitochondrion] → succinate [mitochondrion] + ubiquinone-6 [mitochondrion]
   Genes: SDH4 and SDH3 and SDH1 and SDH2